Urea cycle in Butyricimonas virosa ERR2221144
Subsystem of AGORA2 Butyricimonas virosa ERR2221144, a genome-scale metabolic model of Butyricimonas virosa ERR2221144, version 2.01. It holds 5 reactions and 5 genes.

1. Acetylornithine deacetylase, reversible, EC 3.5.1.14, 3.5.1.16
   N(2)-acetyl-L-ornithine + H2O <=> Acetate + Ornithine  (cytosol)
   Genes: ERR2221144.contigs.RAST.CDS.786

2. ornithine carbamoyltransferase, EC 2.1.3.3
   Carbamoyl phosphate + Ornithine <=> L-citrulline + H+ + phosphate  (cytosol)
   Genes: ERR2221144.contigs.RAST.CDS.936

3. N-acetyl-g-glutamyl-phosphate reductase, EC 1.2.1.38
   2-acetamido-5-oxopentanoate + NADP+ + phosphate <=> N-acetyl-L-gamma-glutamyl phosphate(3-) + H+ + NADPH  (cytosol)
   Genes: ERR2221144.contigs.RAST.CDS.782

4. Arginase, EC 3.5.3.1
   L-arginine + H2O => Ornithine + Urea  (cytosol)
   Genes: ERR2221144.contigs.RAST.CDS.1184 or ERR2221144.contigs.RAST.CDS.1185

5. L-Glutamate 5-Semialdehyde Dehydratase (Spontaneous)
   L-Glutamate 5-semialdehyde => 1-Pyrroline-5-carboxylate + H2O + H+  (cytosol)